A KEGG organism pathway
Organism: Granulibacter bethesdensis CGDNIH2 (Prokaryotes > Bacteria > Alphaproteobacteria > Granulibacter)
Genes are placed on KEGG's reference pathway by orthology. The organism may not use every step.
Only part of this genome's gene assignments is listed here.

[Reactions]
* Penicillin => 6-Aminopenicillanate. Penicillin + H2O <=> Carboxylate + 6-Aminopenicillanate (R02170, EC 3.5.1.11). Catalysed by penicillin G amidase: GbCGDNIH2_0997.
* Penicillin => Penicilloic acid. Penicillin + H2O <=> Penicilloic acid (R06363, EC 3.5.2.6). Catalysed by beta-lactamase class A: GbCGDNIH2_1173.

Name of this pathway: Penicillin and cephalosporin biosynthesis - Granulibacter bethesdensis CGDNIH2
KEGG pathway gbh00311
Class: Metabolism > Biosynthesis of other secondary metabolites
